A KEGG organism pathway
Organism: Brevundimonas sp. NIBR11 (Prokaryotes > Bacteria > Alphaproteobacteria > Brevundimonas)
The steps and any description are KEGG's general ones. This genome's genes are matched to them by orthology.
Only part of this genome's gene assignments is listed here.

Reaction sequence 1:
1. Propanoyl-CoA => (S)-Methylmalonyl-CoA. ATP + Propanoyl-CoA + HCO3- <=> ADP + Orthophosphate + (S)-Methylmalonyl-CoA (R01859, EC 6.4.1.3). Catalysed by propionyl-CoA carboxylase alpha subunit: carB_2 (KKHFBJBL_00864); propionyl-CoA carboxylase beta subunit: pccB_2 (KKHFBJBL_01627).
2. (S)-Methylmalonyl-CoA <=> (R)-Methylmalonyl-CoA. (R)-Methylmalonyl-CoA <=> (S)-Methylmalonyl-CoA (R02765, EC 5.1.99.1). Catalysed by methylmalonyl-CoA/ethylmalonyl-CoA epimerase: epi (KKHFBJBL_01648).
3. (R)-Methylmalonyl-CoA <=> Succinyl-CoA (R00833, EC 5.4.99.2). Catalysed by methylmalonyl-CoA mutase: mutA (KKHFBJBL_00200), mutB (KKHFBJBL_00201).

Further reactions:
  Propenoyl-CoA <=> 3-Hydroxypropionyl-CoA. 3-Hydroxypropionyl-CoA <=> Propenoyl-CoA + H2O (R03045, EC 4.2.1.17). Catalysed by 3-hydroxyacyl-CoA dehydrogenase / enoyl-CoA hydratase / 3-hydroxybutyryl-CoA epimerase: fadJ (KKHFBJBL_02615).
  3-Oxopropanoate => Acetyl-CoA. 3-Oxopropanoate + CoA + NAD+ <=> Acetyl-CoA + CO2 + NADH + H+ (R00705, EC 1.2.1.18, 1.2.1.27). Catalysed by malonate-semialdehyde dehydrogenase (acetylating) / methylmalonate-semialdehyde dehydrogenase: bauC_1 (KKHFBJBL_00792), bauC_2 (KKHFBJBL_02684).
  3-Oxopropanoate => Acetyl-CoA. 3-Oxopropanoate + CoA + NADP+ <=> Acetyl-CoA + CO2 + NADPH + H+ (R00706, EC 1.2.1.18). Catalysed by malonate-semialdehyde dehydrogenase (acetylating) / methylmalonate-semialdehyde dehydrogenase: bauC_1, bauC_2.
  (Z)-But-2-ene-1,2,3-tricarboxylate <=> (2S,3R)-3-Hydroxybutane-1,2,3-tricarboxylate. (2S,3R)-3-Hydroxybutane-1,2,3-tricarboxylate <=> (Z)-But-2-ene-1,2,3-tricarboxylate + H2O (R04425, EC 4.2.1.99). Catalysed by aconitate hydratase A / 2-methylisocitrate dehydratase: acnA (KKHFBJBL_00018).
  (2S,3R)-3-Hydroxybutane-1,2,3-tricarboxylate <=> Succinate. (2S,3R)-3-Hydroxybutane-1,2,3-tricarboxylate <=> Pyruvate + Succinate (R00409, EC 4.1.3.30). Catalysed by isocitrate/methylisocitrate lyase: icl (KKHFBJBL_01520).
  Propanoyl-CoA <=> Propionyladenylate. Propionyladenylate + CoA <=> AMP + Propanoyl-CoA (R00926, EC 6.2.1.1). Catalysed by acetyl-CoA synthetase: acsA (KKHFBJBL_00575).
  Propionyladenylate <=> Propanoate. ATP + Propanoate <=> Diphosphate + Propionyladenylate (R01354, EC 6.2.1.1). Catalysed by acetyl-CoA synthetase: acsA.
  Thiamin diphosphate + 2-Oxobutanoate => 2-(alpha-Hydroxypropyl)thiamine diphosphate. 2-Oxobutanoate + Thiamin diphosphate <=> 2-(alpha-Hydroxypropyl)thiamine diphosphate + CO2 (R10996, EC 1.2.4.4). Catalysed by 2-oxoisovalerate dehydrogenase E1 component subunit alpha: bkdA1 (KKHFBJBL_02622); 2-oxoisovalerate dehydrogenase E1 component subunit beta: bkdA2 (KKHFBJBL_02623).
  2-(alpha-Hydroxypropyl)thiamine diphosphate + Enzyme N6-(lipoyl)lysine <=> Enzyme N6-(S-propyldihydrolipoyl)lysine + Thiamin diphosphate (R10997, EC 1.2.4.4). Catalysed by 2-oxoisovalerate dehydrogenase E1 component subunit alpha: bkdA1; 2-oxoisovalerate dehydrogenase E1 component subunit beta: bkdA2.
  Enzyme N6-(dihydrolipoyl)lysine => Enzyme N6-(lipoyl)lysine. Enzyme N6-(dihydrolipoyl)lysine + NAD+ <=> Enzyme N6-(lipoyl)lysine + NADH + H+ (R07618, EC 1.8.1.4). Catalysed by dihydrolipoyl dehydrogenase: lpdV (KKHFBJBL_02625).
  Acetyl-CoA => Malonyl-CoA. ATP + Acetyl-CoA + HCO3- <=> ADP + Orthophosphate + Malonyl-CoA (R00742, EC 6.4.1.2). Catalysed by acetyl-CoA carboxylase, biotin carboxylase subunit: accC (KKHFBJBL_01161); acetyl-CoA carboxylase carboxyl transferase subunit beta: accD (KKHFBJBL_02478); acetyl-CoA carboxylase biotin carboxyl carrier protein: accB (KKHFBJBL_01162).
  (S)-Methylmalonate semialdehyde => Propanoyl-CoA. (S)-Methylmalonate semialdehyde + CoA + NAD+ <=> Propanoyl-CoA + CO2 + NADH + H+ (R00935, EC 1.2.1.27). Catalysed by malonate-semialdehyde dehydrogenase (acetylating) / methylmalonate-semialdehyde dehydrogenase: bauC_1, bauC_2.
  Succinate <=> Succinyl-CoA. ATP + Succinate + CoA <=> ADP + Orthophosphate + Succinyl-CoA (R00405, EC 6.2.1.5). Catalysed by succinyl-CoA synthetase alpha subunit: sucD (KKHFBJBL_02780); succinyl-CoA synthetase beta subunit: sucC (KKHFBJBL_02784).

The pathway described above: Propanoate metabolism - Brevundimonas sp. NIBR11
KEGG pathway bren00640
Class: Metabolism > Carbohydrate metabolism

Modules complete in this genome:
  Propanoyl-CoA metabolism, propanoyl-CoA => succinyl-CoA (M00741)
